Path2Models BMID000000141523: Aminoacyl-tRNA biosynthesis
Organism: Arcanobacterium haemolyticum (strain ATCC 9345 / DSM 20595 / NBRC 15585 / NCTC 8452 / 11018)
26 reactions and 47 genes.
The model assigns no subsystems; reactions are grouped by the KEGG pathway of their KEGG reaction, so a group may be only a fragment of its pathway. Arrows are two-way because the pipeline did not curate directions.

1. 10-Formyltetrahydrofolate:L-methionyl-tRNA N-formyltransferase, EC 2.1.2.9
   (6S)-5,6,7,8-tetrahydrofolate + N-formylmethionyl-tRNA(fMet) ⇌ 10-formyltetrahydrofolate(2-) + Met-tRNA(Met)  (intracellular)
   Genes: Arch_0858

2. L-Methionine:tRNAMet ligase (AMP-forming), EC 6.1.1.10
   H(+) + diphosphate(3-) + AMP + Met-tRNA(Met) ⇌ ATP + L-methionine zwitterion + tRNA(Met)  (intracellular)
   Genes: Arch_1594 or MetaCyc_GI54_1646_MONOMER

3. L-Cysteine:tRNA(Cys) ligase (AMP-forming), EC 6.1.1.16
   H(+) + ATP + L-cysteine zwitterion + tRNA(Cys) ⇌ diphosphate(3-) + AMP + L-cysteinyl-tRNA(Cys)  (intracellular)
   Genes: Arch_1659 or MetaCyc_GI54_1715_MONOMER

4. L-glutamate:tRNA(Glu) ligase (AMP-forming), EC 6.1.1.17, 6.1.1.24
   ATP + L-glutamate + tRNA(Glu) ⇌ diphosphate(3-) + AMP + L-glutamyl-tRNA(Glu)  (intracellular)
   Genes: Arch_0178 or Arch_1100 or MetaCyc_GI54_1142_MONOMER

5. Glu-tRNA(Gln):L-glutamine amido-ligase(ADP-forming), EC 6.3.5.7
   H2O + ATP + L-glutamine zwitterion + L-glutamyl-tRNA(Glu) ⇌ 2 H(+) + ADP + L-glutamate + Gln-tRNA(Gln) + phosphate  (intracellular)
   Genes: Arch_0419 or Arch_0420 or Arch_0421 or MetaCyc_GI54_430_MONOMER or MetaCyc_GI54_431_MONOMER or MetaCyc_GI54_432_MONOMER

6. L-Glutamine:tRNA(Gln) ligase (AMP-forming), EC 6.1.1.18
   H(+) + diphosphate(3-) + AMP + Gln-tRNA(Gln) ⇌ ATP + L-glutamine zwitterion + tRNA(Gln)  (intracellular)

7. Asp-tRNA(Asn):L-glutamine amido-ligase (ADP-forming), EC 6.3.5.6
   H2O + ATP + L-glutamine zwitterion + L-aspartyl-tRNA(Asn) ⇌ 2 H(+) + ADP + L-glutamate + Asn-tRNA(Asn) + phosphate  (intracellular)
   Genes: Arch_0419 or Arch_0420 or Arch_0421 or MetaCyc_GI54_430_MONOMER or MetaCyc_GI54_431_MONOMER or MetaCyc_GI54_432_MONOMER

8. L-Asparagine:tRNA(Asn) ligase (AMP-forming), EC 6.1.1.22
   H(+) + diphosphate(3-) + AMP + Asn-tRNA(Asn) ⇌ L-asparagine zwitterion + ATP + tRNA(Asn)  (intracellular)

9. L-Aspartate:tRNAAsp ligase (AMP-forming), EC 6.1.1.-, 6.1.1.23
   ATP + L-aspartate(1-) + tRNA(Asn) ⇌ diphosphate(3-) + AMP + L-aspartyl-tRNA(Asn)  (intracellular)
   Genes: MetaCyc_GI54_868_MONOMER

10. L-Aspartate:tRNA(Asp) ligase (AMP-forming), EC 6.1.1.12, 6.1.1.23
   ATP + L-aspartate(1-) + tRNA(Asp) ⇌ diphosphate(3-) + AMP + L-aspartyl-tRNA(Asn)  (intracellular)
   Genes: Arch_0837 or MetaCyc_GI54_868_MONOMER

11. L-Isoleucine:tRNA(Ile) ligase (AMP-forming), EC 6.1.1.5
   H(+) + diphosphate(3-) + AMP + L-isoleucyl-tRNA(Ile) ⇌ L-isoleucine zwitterion + ATP + tRNA(Ile)  (intracellular)
   Genes: Arch_0553 or MetaCyc_GI54_574_MONOMER

12. L-Histidine:tRNA(His) ligase (AMP-forming), EC 6.1.1.21
   H(+) + diphosphate(3-) + AMP + L-histidyl-tRNA(His) ⇌ L-histidine zwitterion + ATP + tRNA(His)  (intracellular)
   Genes: Arch_0832 or MetaCyc_GI54_863_MONOMER

13. L-Phenylalanine:tRNA(Ala) ligase (AMP-forming), EC 6.1.1.20
   H(+) + diphosphate(3-) + AMP + L-phenylalanyl-tRNA(Phe) ⇌ ATP + tRNA(Phe) + L-phenylalanine  (intracellular)
   Genes: Arch_0956 or Arch_0957 or MetaCyc_GI54_993_MONOMER or MetaCyc_GI54_994_MONOMER

14. L-Arginine:tRNA(Arg) ligase (AMP-forming), EC 6.1.1.19
   2 H(+) + diphosphate(3-) + AMP + Arg-tRNA(Arg) ⇌ ATP + L-argininium(1+) + tRNA(Arg)  (intracellular)
   Genes: Arch_0351 or MetaCyc_GI54_361_MONOMER

15. glycine:tRNA(Gly) ligase (AMP-forming), EC 6.1.1.14
   H(+) + diphosphate(3-) + AMP + glycyl-tRNA(Gly) ⇌ glycine + ATP + tRNA(Gly)  (intracellular)
   Genes: Arch_0692 or MetaCyc_GI54_713_MONOMER

16. L-Serine:tRNA(Ser) ligase (AMP-forming), EC 6.1.1.11
   H(+) + diphosphate(3-) + AMP + L-seryl-tRNA(Ser) ⇌ ATP + L-serine + tRNA(Ser)  (intracellular)
   Genes: Arch_1752 or MetaCyc_GI54_1814_MONOMER

17. L-serine:tRNASec ligase (AMP-forming), EC 6.1.1.11
   H(+) + ATP + L-serine + tRNA(Sec) ⇌ diphosphate(3-) + AMP + L-seryl-tRNA(Sec)  (intracellular)
   Genes: Arch_1752 or MetaCyc_GI54_1814_MONOMER

18. L-Valine:tRNAVal ligase (AMP-forming), EC 6.1.1.9
   H(+) + diphosphate(3-) + AMP + L-valyl-tRNA(Val) ⇌ L-valine zwitterion + ATP + tRNA(Val)  (intracellular)
   Genes: Arch_0549

19. L-Alanine:tRNA(Ala) ligase (AMP-forming), EC 6.1.1.7
   H(+) + diphosphate(3-) + AMP + Ala-tRNA(Ala) ⇌ ATP + L-alanine zwitterion + tRNA(Ala)  (intracellular)
   Genes: Arch_0842 or MetaCyc_GI54_873_MONOMER

20. L-Lysine:tRNALys ligase (AMP-forming), EC 6.1.1.6
   H(+) + ATP + L-lysinium(1+) + MNXM95609 ⇌ diphosphate(3-) + AMP + L-lysyl-tRNA(Lys)  (intracellular)
   Genes: Arch_0261 or Arch_1018 or MetaCyc_GI54_270_MONOMER or MetaCyc_GI54_1055_MONOMER

21. L-Leucine:tRNA(Leu) ligase (AMP-forming), EC 6.1.1.4
   H(+) + diphosphate(3-) + AMP + Leu-tRNA(Leu) ⇌ L-leucine zwitterion + ATP + tRNA(Leu)  (intracellular)
   Genes: Arch_1000 or MetaCyc_GI54_1037_MONOMER

22. L-Threonine:tRNA(Thr) ligase (AMP-forming), EC 6.1.1.3
   H(+) + diphosphate(3-) + AMP + L-threonyl-tRNA(Thr) ⇌ L-threonine zwitterion + ATP + tRNA(Thr)  (intracellular)
   Genes: Arch_0813 or MetaCyc_GI54_844_MONOMER

23. L-Tryptophan -tRNA(Trp) ligase (AMP-forming), EC 6.1.1.2
   H(+) + diphosphate(3-) + AMP + L-tryptophyl-tRNA(Trp) ⇌ ATP + tRNA(Trp) + L-tryptophan zwitterion  (intracellular)
   Genes: Arch_0389 or MetaCyc_GI54_399_MONOMER

24. L-Tyrosine:tRNA(Tyr) ligase (AMP-forming), EC 6.1.1.1
   H(+) + diphosphate(3-) + AMP + L-tyrosyl-tRNA(Tyr) ⇌ ATP + L-tyrosine zwitterion + tRNA(Tyr)  (intracellular)
   Genes: Arch_0950 or MetaCyc_GI54_987_MONOMER

25. L-proline:tRNA(Pro) ligase (AMP-forming), EC 6.1.1.15
   H(+) + diphosphate(3-) + AMP + L-prolyl-tRNA(Pro) ⇌ L-proline + ATP + tRNA(Pro)  (intracellular)
   Genes: Arch_0609 or MetaCyc_GI54_630_MONOMER

26. L-Glutamate:tRNA(Gln) ligase (AMP-forming), EC 6.1.1.24
   H(+) + ATP + tRNA(Gln) + L-glutamate ⇌ diphosphate(3-) + AMP + L-glutamyl-tRNA(Glu)  (intracellular)
   Genes: MetaCyc_GI54_1142_MONOMER